# Biosynthesis of nucleotide sugars - Sinorhizobium sojae
KEGG pathway esj01250
Organism: Sinorhizobium sojae (Prokaryotes > Bacteria > Alphaproteobacteria > Sinorhizobium)
Genes are placed on KEGG's reference pathway by orthology. The organism may not use every step.
Class: Pathway map

## UDP-MurNAc biosynthesis, Fru-6P => UDP-MurNAc (module M00995, complete in this genome)
(1) D-Fructose 6-phosphate => D-Glucosamine 6-phosphate. L-Glutamine + D-Fructose 6-phosphate <=> L-Glutamate + D-Glucosamine 6-phosphate (R00768, EC 2.6.1.16). Catalysed by glutamine---fructose-6-phosphate transaminase (isomerizing): SJ05684_c14610, SJ05684_c35110.
(2) D-Glucosamine 6-phosphate => alpha-D-Glucosamine 1-phosphate. alpha-D-Glucosamine 1-phosphate <=> D-Glucosamine 6-phosphate (R02060, EC 5.4.2.10). Catalysed by phosphoglucosamine mutase: SJ05684_c27480.
(3) alpha-D-Glucosamine 1-phosphate => N-Acetyl-alpha-D-glucosamine 1-phosphate. Acetyl-CoA + alpha-D-Glucosamine 1-phosphate <=> CoA + N-Acetyl-alpha-D-glucosamine 1-phosphate (R05332, EC 2.3.1.157). Catalysed by bifunctional UDP-N-acetylglucosamine pyrophosphorylase / glucosamine-1-phosphate N-acetyltransferase: SJ05684_c14590.
(4) N-Acetyl-alpha-D-glucosamine 1-phosphate => UDP-N-acetyl-alpha-D-glucosamine. UTP + N-Acetyl-alpha-D-glucosamine 1-phosphate <=> Diphosphate + UDP-N-acetyl-alpha-D-glucosamine (R00416, EC 2.7.7.23). Catalysed by bifunctional UDP-N-acetylglucosamine pyrophosphorylase / glucosamine-1-phosphate N-acetyltransferase: SJ05684_c14590.
(5) UDP-N-acetyl-alpha-D-glucosamine => UDP-N-acetyl-3-(1-carboxyvinyl)-D-glucosamine. Phosphoenolpyruvate + UDP-N-acetyl-alpha-D-glucosamine <=> UDP-N-acetyl-3-(1-carboxyvinyl)-D-glucosamine + Orthophosphate (R00660, EC 2.5.1.7). Catalysed by UDP-N-acetylglucosamine 1-carboxyvinyltransferase: SJ05684_c02050.
(6) UDP-N-acetyl-3-(1-carboxyvinyl)-D-glucosamine => UDP-N-acetylmuramate. UDP-N-acetylmuramate + NAD+ <=> UDP-N-acetyl-3-(1-carboxyvinyl)-D-glucosamine + NADH + H+ (R03191, EC 1.3.1.98). Catalysed by UDP-N-acetylmuramate dehydrogenase: SJ05684_c22560. Alternatively: UDP-N-acetylmuramate + NADP+ <=> UDP-N-acetyl-3-(1-carboxyvinyl)-D-glucosamine + NADPH + H+ (R03192, EC 1.3.1.98). Catalysed by UDP-N-acetylmuramate dehydrogenase: SJ05684_c22560.

## dTDP-L-Rha biosynthesis, Glc-1P => dTDP-L-Rha (module M00793, complete in this genome)
(1) D-Glucose 1-phosphate => dTDP-glucose. dTTP + D-Glucose 1-phosphate <=> Diphosphate + dTDP-glucose (R02328, EC 2.7.7.24). Catalysed by glucose-1-phosphate thymidylyltransferase: SJ05684_b50110.
(2) dTDP-glucose => dTDP-4-oxo-6-deoxy-D-glucose. dTDP-glucose <=> dTDP-4-oxo-6-deoxy-D-glucose + H2O (R06513, EC 4.2.1.46). Catalysed by dTDP-glucose 4,6-dehydratase: SJ05684_b50090.
(3) dTDP-4-oxo-6-deoxy-D-glucose <=> dTDP-4-dehydro-beta-L-rhamnose (R06514, EC 5.1.3.13). Catalysed by dTDP-4-dehydrorhamnose 3,5-epimerase: SJ05684_b50100, SJ05684_c20200.
(4) dTDP-4-dehydro-beta-L-rhamnose => dTDP-L-rhamnose. dTDP-L-rhamnose + NADP+ <=> dTDP-4-dehydro-beta-L-rhamnose + NADPH + H+ (R02777, EC 1.1.1.133). Catalysed by dTDP-4-dehydrorhamnose reductase: SJ05684_b50080.

## UDP-Glc biosynthesis, Glc => UDP-Glc (module M00549, complete in this genome)
(1) alpha-D-Glucose => alpha-D-Glucose 6-phosphate. ATP + alpha-D-Glucose <=> ADP + alpha-D-Glucose 6-phosphate (R01786, EC 2.7.1.2). Catalysed by glucokinase: SJ05684_c35490.
(2) alpha-D-Glucose 6-phosphate => D-Glucose 1-phosphate. D-Glucose 1-phosphate <=> alpha-D-Glucose 6-phosphate (R00959, EC 5.4.2.2). Catalysed by phosphoglucomutase: SJ05684_c28660.
(3) D-Glucose 1-phosphate => UDP-glucose. UTP + D-Glucose 1-phosphate <=> Diphosphate + UDP-glucose (R00289, EC 2.7.7.9). Catalysed by UTP--glucose-1-phosphate uridylyltransferase: SJ05684_b48250, SJ05684_c28320.

## UDP-Xyl/L-Ara biosynthesis, UDP-Glc => UDP-Xyl => UDP-L-Ala (module M00997, complete in this genome)
(1) UDP-glucose => UDP-glucuronate. UDP-glucose + H2O + 2 NAD+ <=> UDP-glucuronate + 2 NADH + 2 H+ (R00286, EC 1.1.1.22). Catalysed by UDPglucose 6-dehydrogenase: SJ05684_c07200.
(2) UDP-glucuronate => UDP-D-xylose. UDP-glucuronate <=> UDP-D-xylose + CO2 (R01384, EC 4.1.1.35). Catalysed by UDP-glucuronate decarboxylase: SJ05684_b50830, SJ05684_b56700, SJ05684_c19760.
(3) UDP-D-xylose <=> UDP-L-arabinose. UDP-L-arabinose <=> UDP-D-xylose (R01473, EC 5.1.3.5). Catalysed by UDP-arabinose 4-epimerase: SJ05684_c19750.

## GDP-L-Fuc biosynthesis, GDP-Man => GDP-L-Fuc (module M01016, complete in this genome)
(1) GDP-mannose => GDP-4-dehydro-6-deoxy-D-mannose. GDP-mannose <=> GDP-4-dehydro-6-deoxy-D-mannose + H2O (R00888, EC 4.2.1.47). Catalysed by GDPmannose 4,6-dehydratase: SJ05684_a40240.
(2) GDP-4-dehydro-6-deoxy-D-mannose => GDP-L-fucose. GDP-L-fucose + NADP+ <=> GDP-4-dehydro-6-deoxy-D-mannose + NADPH + H+ (R05692, EC 1.1.1.271). Catalysed by GDP-L-fucose synthase: SJ05684_a40250.

## UDP-ManNAcA biosynthesis, UDP-GlcNAc => UDP-ManNAcA (module M01014, complete in this genome)
(1) UDP-N-acetyl-alpha-D-glucosamine <=> UDP-N-acetyl-D-mannosamine (R00420, EC 5.1.3.14). Catalysed by UDP-N-acetylglucosamine 2-epimerase (non-hydrolysing): SJ05684_b49880.
(2) UDP-N-acetyl-D-mannosamine => UDP-N-acetyl-D-mannosaminouronate. UDP-N-acetyl-D-mannosamine + 2 NAD+ + H2O <=> UDP-N-acetyl-D-mannosaminouronate + 2 NADH + 2 H+ (R03317, EC 1.1.1.336). Catalysed by UDP-N-acetyl-D-mannosaminuronic acid dehydrogenase: SJ05684_b49870.

## UDP-Galf biosynthesis, UDP-Glc => UDP-Galf (module M01004, complete in this genome)
(1) UDP-glucose <=> UDP-alpha-D-galactose (R00291, EC 5.1.3.2). Catalysed by UDP-glucose 4-epimerase: SJ05684_b48380, SJ05684_b50050, SJ05684_c01670, SJ05684_c36890.
(2) UDP-alpha-D-galactose <=> UDP-alpha-D-galactofuranose (R00505, EC 5.4.99.9). Catalysed by UDP-galactopyranose mutase: SJ05684_c29880.

## GDP-Man biosynthesis, Fru-6P => GDP-Man (module M01000, complete in this genome)
(1) D-Fructose 6-phosphate <=> D-Mannose 6-phosphate. Reaction R00772. No gene is listed for this step.
(2) D-Mannose 6-phosphate <=> D-Mannose 1-phosphate (R01818, EC 5.4.2.8). Catalysed by phosphomannomutase: SJ05684_a40230, SJ05684_b52770.
(3) D-Mannose 1-phosphate => GDP-mannose. GTP + D-Mannose 1-phosphate <=> Diphosphate + GDP-mannose (R00885, EC 2.7.7.13). Catalysed by mannose-1-phosphate guanylyltransferase: SJ05684_a40220, SJ05684_b52760.

## CMP-KDO biosynthesis, ribulose-5P => CMP-KDO (module M00063, partly present)
(1) D-Ribulose 5-phosphate => D-Arabinose 5-phosphate. D-Arabinose 5-phosphate <=> D-Ribulose 5-phosphate (R01530, EC 5.3.1.13). Catalysed by arabinose-5-phosphate isomerase: SJ05684_b52750, SJ05684_c01840.
(2) D-Arabinose 5-phosphate => 3-Deoxy-D-manno-octulosonate 8-phosphate. 3-Deoxy-D-manno-octulosonate 8-phosphate + Orthophosphate <=> Phosphoenolpyruvate + D-Arabinose 5-phosphate + H2O (R03254, EC 2.5.1.55). Catalysed by 2-dehydro-3-deoxyphosphooctonate aldolase (KDO 8-P synthase): SJ05684_c12850.
(3) 3-Deoxy-D-manno-octulosonate 8-phosphate => 3-Deoxy-D-manno-octulosonate. Reaction R03350. No gene is listed for this step.
(4) 3-Deoxy-D-manno-octulosonate => CMP-3-deoxy-D-manno-octulosonate. CTP + 3-Deoxy-D-manno-octulosonate <=> Diphosphate + CMP-3-deoxy-D-manno-octulosonate (R03351, EC 2.7.7.38). Catalysed by 3-deoxy-manno-octulosonate cytidylyltransferase (CMP-KDO synthetase): SJ05684_c35590.

## CDP-Tyv biosynthesis, Glc-1P => CDP-Par => CDP-Tyv (module M01029, partly present)
(1) D-Glucose 1-phosphate => CDP-glucose. CTP + D-Glucose 1-phosphate <=> Diphosphate + CDP-glucose (R00956, EC 2.7.7.33). Catalysed by glucose-1-phosphate cytidylyltransferase: SJ05684_c20180.
(2) CDP-glucose => CDP-4-dehydro-6-deoxy-D-glucose. CDP-glucose <=> CDP-4-dehydro-6-deoxy-D-glucose + H2O (R02426, EC 4.2.1.45). Catalysed by CDP-glucose 4,6-dehydratase: SJ05684_c20190.
(3) CDP-4-dehydro-6-deoxy-D-glucose => CDP-4-dehydro-3,6-dideoxy-D-glucose. Reaction R03391 or R03392. No gene is listed for this step.
(4) CDP-4-dehydro-3,6-dideoxy-D-glucose => CDP-3,6-dideoxy-D-glucose. Reaction R04265. No gene is listed for this step.
(5) CDP-3,6-dideoxy-D-glucose <=> CDP-3,6-dideoxy-D-mannose (R04266, EC 5.1.3.10). Catalysed by CDP-paratose 2-epimerase: SJ05684_b50780.

## UDP-MurNAc biosynthesis, anhMurNAc => UDP-MurNAc (module M00996, partly present)
(1) 1,6-Anhydro-N-acetyl-beta-muramate => N-Acetylmuramic acid 6-phosphate. ATP + 1,6-Anhydro-N-acetyl-beta-muramate + H2O <=> ADP + N-Acetylmuramic acid 6-phosphate (R12755, EC 2.7.1.170). Catalysed by anhydro-N-acetylmuramic acid kinase: SJ05684_c16110.
(2) N-Acetylmuramic acid 6-phosphate => N-Acetylmuramate. Reaction R11785. No gene is listed for this step.
(3) N-Acetylmuramate => N-Acetylmuramic acid alpha-1-phosphate. N-Acetylmuramate + ATP <=> N-Acetylmuramic acid alpha-1-phosphate + ADP (R11024, EC 2.7.1.221). Catalysed by N-acetylmuramate 1-kinase: SJ05684_c34060.
(4) N-Acetylmuramic acid alpha-1-phosphate => UDP-N-acetylmuramate. N-Acetylmuramic acid alpha-1-phosphate + UTP <=> UDP-N-acetylmuramate + Diphosphate (R11025, EC 2.7.7.99). Catalysed by N-acetyl-alpha-D-muramate 1-phosphate uridylyltransferase: SJ05684_c34050.

## Further reactions
UDP-N-acetyl-alpha-D-glucosamine => UDP-N-acetyl-2-amino-2-deoxy-D-glucuronate. UDP-N-acetyl-alpha-D-glucosamine + 2 NAD+ + H2O <=> UDP-N-acetyl-2-amino-2-deoxy-D-glucuronate + 2 NADH + 2 H+ (R00421, EC 1.1.1.136). Catalysed by UDP-N-acetyl-D-glucosamine dehydrogenase: SJ05684_b46360.
GDP-4-dehydro-6-deoxy-D-mannose => GDP-4-amino-4,6-dideoxy-alpha-D-mannose. GDP-4-amino-4,6-dideoxy-alpha-D-mannose + 2-Oxoglutarate <=> GDP-4-dehydro-6-deoxy-D-mannose + L-Glutamate (R10460, EC 2.6.1.102). Catalysed by perosamine synthetase: SJ05684_b50060.
N-Acetyl-D-glucosamine => N-Acetyl-D-glucosamine 6-phosphate. ATP + N-Acetyl-D-glucosamine <=> ADP + N-Acetyl-D-glucosamine 6-phosphate (R01201, EC 2.7.1.59). Catalysed by N-acetylglucosamine kinase: SJ05684_c35140.
UDP-glucuronate <=> UDP-D-galacturonate (R01385, EC 5.1.3.6). Catalysed by UDP-glucuronate 4-epimerase: SJ05684_c07210.
D-Glucose 1-phosphate => ADP-glucose. ATP + D-Glucose 1-phosphate <=> Diphosphate + ADP-glucose (R00948, EC 2.7.7.27). Catalysed by glucose-1-phosphate adenylyltransferase: SJ05684_c28640.
dTDP-6-deoxy-beta-L-talose <=> dTDP-L-rhamnose (R10279, EC 5.1.3.25). Catalysed by dTDP-L-rhamnose 4-epimerase: SJ05684_b50770.
alpha-D-Glucose 6-phosphate <=> D-Fructose 6-phosphate (R13199, EC 5.3.1.9). Catalysed by glucose-6-phosphate isomerase: SJ05684_c01020.
UDP-glucose => UDP-6-sulfoquinovose. UDP-glucose + Sulfite <=> UDP-6-sulfoquinovose + H2O (R05775, EC 3.13.1.1). Catalysed by UDP-sulfoquinovose synthase: SJ05684_c27620.
UDP-L-arabinose <=> UDP-L-arabinofuranose (R09009, EC 5.4.99.9). Catalysed by UDP-galactopyranose mutase: SJ05684_c29880.
N-Acetyl-D-glucosamine => N-Acetyl-alpha-D-glucosamine 1-phosphate. N-Acetyl-D-glucosamine + ATP <=> N-Acetyl-alpha-D-glucosamine 1-phosphate + ADP (R08968, EC 2.7.1.162, 2.7.1.-). Catalysed by N-acetylmuramate 1-kinase: SJ05684_c34060.
D-Fructose => D-Fructose 6-phosphate. ATP + D-Fructose <=> ADP + D-Fructose 6-phosphate (R00760, EC 2.7.1.4). Catalysed by fructokinase: SJ05684_c01010.

## Modules complete in this genome
UDP-Glc biosynthesis, Glc => UDP-Glc (M00549)
dTDP-L-Rha biosynthesis, Glc-1P => dTDP-L-Rha (M00793)
UDP-GlcNAc biosynthesis, prokaryotes, Fru-6P => UDP-GlcNAc (M00909)
UDP-MurNAc biosynthesis, Fru-6P => UDP-MurNAc (M00995)
GDP-L-Fuc biosynthesis, GDP-Man => GDP-L-Fuc (M01016)
UDP-Xyl/L-Ara biosynthesis, UDP-Glc => UDP-Xyl => UDP-L-Ala (M00997)
UDP-GlcA/GalA biosynthesis, UDP-Glc => UDP-GlcA => UDP-GalA (M00999)
UDP-ManNAcA biosynthesis, UDP-GlcNAc => UDP-ManNAcA (M01014)
UDP-Galf biosynthesis, UDP-Glc => UDP-Galf (M01004)
GDP-Man biosynthesis, Fru-6P => GDP-Man (M01000)
